Pathway: Biosynthesis of various plant secondary metabolites - Streptomyces sp. HP-A2021
KEGG pathway sthp00999
Organism: Streptomyces sp. HP-A2021 (Prokaryotes > Bacteria > Actinomycetota > Streptomyces)
Genes are placed on KEGG's reference pathway by orthology. The organism may not use every step.
Only part of this genome's gene assignments is listed here.
Class: Metabolism > Biosynthesis of other secondary metabolites

[Reactions]
* L-Methionine => S-Adenosyl-L-methionine. Orthophosphate + Diphosphate + S-Adenosyl-L-methionine <=> ATP + L-Methionine + H2O (R00177, EC 2.5.1.6). Catalysed by S-adenosylmethionine synthetase: metK (MQE23_05675), metK (MQE23_36290).
